One subsystem of Mycoplasma_pulmonis_UAB_CTIP_SEED_model (yw595/SEED), a genome-scale metabolic model of Mycoplasmopsis pulmonis UAB CTIP: 12 reactions and 12 genes.
The model file names no subsystems; reactions are grouped by the subsystem or pathway that their identifiers have in BiGG, VMH, KEGG or MetaCyc, so a group may be only a fragment of its pathway.

reaction | equation | compartment | EC | gene rule | PMID
2'-Deoxyuridine 5'-diphosphate:oxidized-thioredoxin | UDP + trdrd -> H2O + dUDP + trdox | cytosol | 1.17.4.1 | peg.539 and peg.540 and peg.541 | -
ATP:dTMP phosphotransferase | ATP + dUMP <-> ADP + dUDP | cytosol | 2.7.4.4 | peg.220 | -
dCMP aminohydrolase | H2O + H+ + dCMP -> NH3 + dUMP | cytosol | 3.5.4.12 | peg.278 | -
5'-nucleotidase (dUMP) | H2O + dUMP -> Phosphate + H+ + Deoxyuridine | cytosol | 3.1.3.5 | peg.55 | -
Uracil hydro-lyase (adding D-ribose 5-phosphate) | Uracil + ribose-5-phosphate <-> H2O + Pseudouridine 5'-phosphate | cytosol | 4.2.1.70 | (peg.117 and peg.298 and peg.337) or (peg.550) | -
ITP:cytidine 5'-phosphotransferase | ITP + Cytidine <-> CMP + IDP | cytosol | 2.7.1.48 | peg.89 | -
2'-Deoxycytidine diphosphate:oxidized-thioredoxin 2'-oxidoreductase | CDP + trdrd -> H2O + dCDP + trdox | cytosol | 1.17.4.1 | peg.539 and peg.540 and peg.541 | -
ATP:nucleoside-diphosphate phosphatransferase | ATP + dCDP <-> ADP + dCTP | cytosol | 2.7.4.6 | GAPFILLING | -
ATP:nucleoside-phosphate phosphotransferase | ATP + UMP <-> ADP + UDP | cytosol | 2.7.4.4 | peg.220 | -
ATP:cytidine 5'-phosphotransferase | ATP + Cytidine <-> ADP + CMP | cytosol | 2.7.1.48 | GAPFILLING | -
ATP:nucleoside-diphosphate phosphatransferase | ATP + CDP <-> ADP + CTP | cytosol | 2.7.4.6 | GAPFILLING | -
ATP:nucleoside-diphosphate phosphatransferase | ATP + dTDP <-> ADP + TTP | cytosol | 2.7.4.6 | GAPFILLING | -

Genes: peg.539, peg.540, peg.541, peg.278, peg.117, peg.298, peg.337, peg.550, peg.55, peg.89, peg.220, GAPFILLING

Subsystem: Pyrimidine metabolism